Transport, Outer Membrane Porin in Streptococcus mitis B6
Subsystem of EMBL GEMs Streptococcus mitis B6, a genome-scale metabolic model of Streptococcus mitis B6. It holds 16 reactions and 2 genes.
The model file names no subsystems; reactions are grouped by the subsystem or pathway that their identifiers have in BiGG, VMH, KEGG or MetaCyc, so a group may be only a fragment of its pathway.

1. Adenine transport via diffusion (extracellular to periplasm) (ADEtex)
   Adenine [extracellular space] <=> Adenine [periplasm]

2. L-ascorbate transport via diffusion (extracellular to periplasm) (ASCBtex)
   L-Ascorbate [extracellular space] <=> L-Ascorbate [periplasm]

3. Calcium (Ca+2) transport via diffusion (extracellular to periplasm) (CA2tex), EC 3.6.3.8
   Calcium [extracellular space] <=> Calcium [periplasm]

4. Chloride (Cl-1) transport via diffusion (extracellular to periplasm) (CLtex)
   Chloride [extracellular space] <=> Chloride [periplasm]

5. L-carnitine transport via diffusion (extracellular to periplasm) (CRNtex)
   L-Carnitine [extracellular space] <=> L-Carnitine [periplasm]

6. Copper (Cu+2) transport via diffusion (extracellular to periplasm) (CU2tex)
   Cu2+ [extracellular space] <=> Cu2+ [periplasm]

7. L-cysteine transport via diffusion (extracellular to periplasm) (CYStex)
   L-Cysteine [extracellular space] <=> L-Cysteine [periplasm]

8. D-arabinose transport via diffusion (extracellular to periplasm) (DARBtex)
   D Arabinose [extracellular space] <=> D Arabinose [periplasm]
   Genes: YP_003446036.1 or YP_003447093.1

9. Iron (II) transport via diffusion (extracellular to periplasm) (FE2tex)
   Fe2+ [extracellular space] <=> Fe2+ [periplasm]

10. H2O transport via diffusion (extracellular to periplasm) (H2Otex)
   H2O [extracellular space] <=> H2O [periplasm]
   Genes: none (spontaneous)

11. H2s transport via diffusion (extracellular to periplasm) (H2Stex)
   Hydrogen sulfide [extracellular space] <=> Hydrogen sulfide [periplasm]

12. Magnesium (Mg+2) transport via diffusion (extracellular to periplasm) (MG2tex)
   Magnesium [extracellular space] <=> Magnesium [periplasm]

13. Ammonia transport via diffusion (extracellular to periplasm) (NH4tex)
   Ammonium [extracellular space] <=> Ammonium [periplasm]
   Genes: none (spontaneous)

14. Sucrose transport transport via diffusion (extracellular to periplasm) (SUCRtex)
   Sucrose [extracellular space] <=> Sucrose [periplasm]

15. Tetrathionate transport via diffusion extracellular to periplasm (TETtex)
   Tetrathionate [extracellular space] <=> Tetrathionate [periplasm]
   Genes: YP_003447093.1

16. L-threonine transport via diffusion (extracellular to periplasm) (THRtex)
   L-Threonine [extracellular space] <=> L-Threonine [periplasm]

Genes: YP_003446036.1, YP_003447093.1